One subsystem of AGORA2 Escherichia coli 97 0003, a genome-scale metabolic model of Escherichia coli 97 0003, version 2.01: 33 reactions and 58 genes.

1. Alditol:NADP+ 1-oxidoreductase
   Glycitol + Nicotinamide adenine dinucleotide phosphate ⇌ Aldose + proton + Nicotinamide adenine dinucleotide phosphate - reduced  (cytosol)
   Genes: WP_001186359.1

2. Alditol:NAD+ 1-oxidoreductase
   Glycitol + Nicotinamide adenine dinucleotide ⇌ Aldose + proton + Nicotinamide adenine dinucleotide - reduced  (cytosol)
   Genes: WP_001186359.1

3. alpha-D-Glucose:NADP+ 1-oxidoreductase
   Nicotinamide adenine dinucleotide phosphate + D-glucitol ⇌ D-glucose + proton + Nicotinamide adenine dinucleotide phosphate - reduced  (cytosol)
   Genes: WP_001186359.1

4. xylose isomerase, EC 5.3.1.5
   D-glucose ⇌ D-Fructose  (cytosol)
   Genes: (WP_001149589.1 or EC970003_RS03790) or (WP_000789986.1 or EC970003_RS01210)

5. D-Fructose 2-phosphate phosphatase
   beta-D-Fructose 2-phosphate + Water ⇌ D-Fructose + proton + hydrogenphosphate  (cytosol)
   Genes: WP_001302045.1

6. Hexokinase (D-Fructose:ATP), EC 2.7.1.1, 2.7.1.4
   ATP + D-Fructose → ADP + D-Fructose 6-phosphate + proton  (cytosol)

7. ADP:D-fructose-6-phosphate 1-phosphotransferase
   ADP + D-Fructose 6-phosphate ⇌ AMP + D-Fructose 1,6-bisphosphate + proton  (cytosol)
   Genes: EC970003_RS02740 or WP_000621641.1 or WP_001300603.1

8. mannitol-1-phosphate 5-dehydrogenase, EC 1.1.1.17
   D-Mannitol 1-phosphate + Nicotinamide adenine dinucleotide ⇌ D-Fructose 6-phosphate + proton + Nicotinamide adenine dinucleotide - reduced  (cytosol)
   Genes: (EC970003_RS03675 or WP_000645404.1 or WP_071525045.1) or (EC970003_RS03675 or WP_000645404.1 or WP_071525045.1)

9. Mannose-6-Phosphate Isomerase, EC 5.3.1.8
   D-Mannose 6-phosphate ⇌ D-Fructose 6-phosphate  (cytosol)
   Genes: WP_001170658.1 or EC970003_RS11170 or EC970003_RS13640 or EC970003_RS11260

10. sorbitol-6-phosphate dehydrogenase, EC 1.1.1.140
   Nicotinamide adenine dinucleotide + D-Sorbitol 6-phosphate ⇌ D-Fructose 6-phosphate + proton + Nicotinamide adenine dinucleotide - reduced  (cytosol)
   Genes: (WP_001195421.1 or EC970003_RS07930 or EC970003_RS01235) or (WP_001195421.1 or EC970003_RS07930 or EC970003_RS01235)

11. Ketohexokinase, EC 2.7.1.3
   ATP + D-Fructose → ADP + D-Fructose 1-phosphate + proton  (cytosol)
   Genes: EC970003_RS23460

12. D-Fructose 1-Phosphate D-Glyceraldehyde-3-Phosphate-Lyase, EC 4.1.2.13
   D-Fructose 1-phosphate ⇌ Dihydroxyacetone phosphate + D-Glyceraldehyde  (cytosol)
   Genes: (EC970003_RS06785 or EC970003_RS28570) or WP_000440775.1

13. L-fuculose 1-phosphate aldolase, EC 4.1.2.17
   L-Fuculose 1-phosphate ⇌ Dihydroxyacetone phosphate + (S)-lactaldehyde  (cytosol)
   Genes: EC970003_RS07450 or EC970003_RS05810

14. Rhamnulose-1-phosphate aldolase, EC 4.1.2.19
   L-Rhamnulose 1-phosphate ⇌ Dihydroxyacetone phosphate + (S)-lactaldehyde  (cytosol)
   Genes: WP_001179721.1 or EC970003_RS02040

15. Triokinase, EC 2.7.1.28
   ATP + D-Glyceraldehyde → ADP + Glyceraldehyde 3-phosphate + proton  (cytosol)
   Genes: WP_001301934.1 or WP_000706350.1 or EC970003_RS20120

16. alpha-D-mannosyl-3-phosphoglycerate phosphohydrolase
   2-(alpha-D-Mannosyl)-3-phosphoglycerate + Water ⇌ proton + 2(alpha-D-Mannosyl)-D-glycerate + hydrogenphosphate  (cytosol)
   Genes: WP_001303848.1

17. ATP:erythritol 4-phosphotransferase
   ATP + Erythritol ⇌ ADP + D-Erythritol 4-phosphate  (cytosol)
   Genes: WP_000136788.1 or EC970003_RS01920

18. Fructose-2, 6-Bisphosphate 2-Phosphatase, EC 3.1.3.46
   beta-D-fructofuranose 2,6-bisphosphate(4-) + Water → D-Fructose 6-phosphate + hydrogenphosphate  (cytosol)
   Genes: EC970003_RS20305

19. L-fucose isomerase, EC 5.3.1.25
   L-fucose ⇌ L-fuculose  (cytosol)
   Genes: WP_001033899.1 or EC970003_RS07440

20. L-fuculokinase, EC 2.7.1.51
   ATP + L-fuculose → ADP + L-Fuculose 1-phosphate + proton  (cytosol)
   Genes: WP_000808389.1 or EC970003_RS07435

21. Fucokinase, EC 2.7.1.52
   ATP + L-fucose → ADP + L-Fucose 1-phosphate + proton  (cytosol)
   Genes: WP_000091263.1 or EC970003_RS10505

22. Hexokinase (D-Mannose:ATP), EC 2.7.1.1, 2.7.1.7
   ATP + D-Mannose → ADP + proton + D-Mannose 6-phosphate  (cytosol)

23. Phosphomannomutase, EC 5.4.2.8
   D-Mannose 1-phosphate ⇌ D-Mannose 6-phosphate  (cytosol)
   Genes: EC970003_RS11175 or EC970003_RS17295

24. Mannose-1-Phosphate Guanylyltransferase (GDP), EC 2.7.7.22
   GDP + proton + D-Mannose 1-phosphate → GDP-alpha-D-mannose(2-) + hydrogenphosphate  (cytosol)
   Genes: (EC970003_RS11170 or EC970003_RS11260) or (EC970003_RS11170 or EC970003_RS11260)

25. GDP-D-Mannose Dehydratase, EC 4.2.1.47
   GDP-alpha-D-mannose(2-) → GDP-4-dehydro-6-deoxy-alpha-D-mannose(2-) + Water  (cytosol)
   Genes: EC970003_RS11150 or WP_000169624.1 or WP_000048190.1 or EC970003_RS11245

26. GDP-L-Fucose Synthase, EC 1.1.1.271
   GDP-4-dehydro-6-deoxy-alpha-D-mannose(2-) + proton + Nicotinamide adenine dinucleotide phosphate - reduced → GDP-L-fucose(2-) + Nicotinamide adenine dinucleotide phosphate  (cytosol)
   Genes: EC970003_RS11155 or EC970003_RS11250

27. Alpha-galactosidase (EC 3.2.1.22)
   Water + mannotriose (beta-1,4) ⇌ D-Galactose + Melibiose  (cytosol)
   Genes: EC970003_RS00725

28. mannitol 1 phosphatase
   Water + D-Mannitol 1-phosphate → D-Mannitol + hydrogenphosphate  (cytosol)
   Genes: EC970003_RS17665

29. L-rhamnose isomerase, EC 5.3.1.14
   L-Rhamnose ⇌ L-Rhamnulose  (cytosol)
   Genes: (EC970003_RS02035 or WP_001301857.1) or (WP_001301857.1 or EC970003_RS02035)

30. rhamnulokinase, EC 2.7.1.5
   ATP + L-Rhamnulose → ADP + proton + L-Rhamnulose 1-phosphate  (cytosol)
   Genes: WP_000144081.1 or EC970003_RS02030

31. salicylaldehyde:NAD+ oxidoreductase
   Water + Nicotinamide adenine dinucleotide + Salicylaldehyde ⇌ 2 proton + Nicotinamide adenine dinucleotide - reduced + Salicylic acid, o-Hydroxybenzoic acid  (cytosol)
   Genes: WP_000799956.1 or EC970003_RS04655

32. L-sorbose 1-phosphate reductase, EC 1.1.1.-
   Nicotinamide adenine dinucleotide phosphate - reduced + L-Sorbose 1-phosphate ⇌ Nicotinamide adenine dinucleotide phosphate + D-Sorbitol 6-phosphate  (cytosol)
   Genes: EC970003_RS01260 or WP_000858545.1

33. Xylitol:NADP+ oxidoreductase, EC 1.1.1.179
   Nicotinamide adenine dinucleotide phosphate + xylitol ⇌ proton + Nicotinamide adenine dinucleotide phosphate - reduced + aldehydo-D-xylose  (cytosol)
   Genes: WP_001186359.1

Genes: EC970003_RS02740, WP_000621641.1, WP_001300603.1, WP_001186359.1, WP_001303848.1, WP_001302045.1, WP_000136788.1, EC970003_RS01920, EC970003_RS06785, EC970003_RS28570, WP_000440775.1, EC970003_RS20305, WP_001033899.1, EC970003_RS07440, WP_000808389.1, EC970003_RS07435, EC970003_RS07450, EC970003_RS05810, WP_000091263.1, EC970003_RS10505, EC970003_RS11155, EC970003_RS11250, EC970003_RS11150, WP_000169624.1, WP_000048190.1, EC970003_RS11245, EC970003_RS23460, EC970003_RS03675, WP_000645404.1, WP_071525045.1, EC970003_RS11170, EC970003_RS11260, WP_001170658.1, EC970003_RS13640, EC970003_RS00725, EC970003_RS17665, EC970003_RS11175, EC970003_RS17295, EC970003_RS02035, WP_001301857.1, WP_000144081.1, EC970003_RS02030, WP_001179721.1, EC970003_RS02040, WP_001195421.1, EC970003_RS07930, EC970003_RS01235, WP_000799956.1, EC970003_RS04655, EC970003_RS01260, WP_000858545.1, WP_001301934.1, WP_000706350.1, EC970003_RS20120, WP_001149589.1, EC970003_RS03790, WP_000789986.1, EC970003_RS01210

Subsystem: Fructose and mannose metabolism